Formation and hydrolysis of cholesterol esters in Homo sapiens
Subsystem of blankName (saracardoso/Metabolic_Models), a genome-scale metabolic model of Homo sapiens. It holds 173 reactions and 4 genes.

1. MAR03538, EC 3.1.1.13
   cholesterol-ester-laur + H2O → cholesterol + H+ + lauric acid  (lysosome)
   Genes: LIPA or CEL

2. MAR03539, EC 3.1.1.13
   cholesterol-ester-tridec + H2O → cholesterol + H+ + tridecylic acid  (lysosome)
   Genes: LIPA or CEL

3. MAR03540, EC 3.1.1.13
   cholesterol-ester-myrist + H2O → cholesterol + H+ + myristic acid  (lysosome)
   Genes: LIPA or CEL

4. MAR03541, EC 3.1.1.13
   cholesterol-ester-9-tetrade + H2O → (9E)-tetradecenoic acid + cholesterol + H+  (lysosome)
   Genes: LIPA or CEL

5. MAR03542, EC 3.1.1.13
   cholesterol-ester-7-tetrade + H2O → (7Z)-tetradecenoic acid + cholesterol + H+  (lysosome)
   Genes: LIPA or CEL

6. MAR03543, EC 3.1.1.13
   cholesterol-ester-5-tetra + H2O → cholesterol + H+ + physeteric acid  (lysosome)
   Genes: LIPA or CEL

7. MAR03544, EC 3.1.1.13
   cholesterol-ester-penta + H2O → cholesterol + H+ + pentadecylic acid  (lysosome)
   Genes: LIPA or CEL

8. MAR03545, EC 3.1.1.13
   cholesterol-ester-palm + H2O → cholesterol + H+ + palmitate  (lysosome)
   Genes: LIPA or CEL
   Evidence: PMID 11230747, 8112342

9. MAR03546, EC 3.1.1.13
   cholesterol-ester-7-hexa + H2O → 7-palmitoleic acid + cholesterol + H+  (lysosome)
   Genes: LIPA or CEL

10. MAR03547, EC 3.1.1.13
   cholesterol-ester-palmn + H2O → cholesterol + H+ + palmitolate  (lysosome)
   Genes: LIPA or CEL

11. MAR03548, EC 3.1.1.13
   cholesterol-ester-hepta + H2O → cholesterol + H+ + margaric acid  (lysosome)
   Genes: LIPA or CEL

12. MAR03549, EC 3.1.1.13
   cholesterol-ester-10-hepta + H2O → (10Z)-heptadecenoic acid + cholesterol + H+  (lysosome)
   Genes: LIPA or CEL

13. MAR03550, EC 3.1.1.13
   cholesterol-ester-9-heptade + H2O → 9-heptadecylenic acid + cholesterol + H+  (lysosome)
   Genes: LIPA or CEL

14. MAR03551, EC 3.1.1.13
   cholesterol-ester-stea + H2O → cholesterol + H+ + stearate  (lysosome)
   Genes: LIPA or CEL
   Evidence: PMID 11230747, 8112342

15. MAR03552, EC 3.1.1.13
   cholesterol-ester-ol + H2O → cholesterol + H+ + oleate  (lysosome)
   Genes: LIPA or CEL
   Evidence: PMID 11230747, 8112342

16. MAR03553, EC 3.1.1.13
   cholesterol-ester-13-octade + H2O → (13Z)-octadecenoic acid + cholesterol + H+  (lysosome)
   Genes: LIPA or CEL

17. MAR03554, EC 3.1.1.13
   cholesterol-ester-cis-vac + H2O → cholesterol + cis-vaccenic acid + H+  (lysosome)
   Genes: LIPA or CEL

18. MAR03555, EC 3.1.1.13
   cholesterol-ester-9-octa + H2O → cholesterol + elaidate + H+  (lysosome)
   Genes: LIPA or CEL

19. MAR03556, EC 3.1.1.13
   cholesterol-ester-7-octade + H2O → (7Z)-octadecenoic acid + cholesterol + H+  (lysosome)
   Genes: LIPA or CEL

20. MAR03557, EC 3.1.1.13
   cholesterol-ester-6,9-octa + H2O → (6Z,9Z)-octadecadienoic acid + cholesterol + H+  (lysosome)
   Genes: LIPA or CEL

21. MAR03558, EC 3.1.1.13
   cholesterol-ester-nanode + H2O → cholesterol + H+ + nonadecylic acid  (lysosome)
   Genes: LIPA or CEL

22. MAR03559, EC 3.1.1.13
   cholesterol-ester-eico + H2O → cholesterol + eicosanoate + H+  (lysosome)
   Genes: LIPA or CEL

23. MAR03560, EC 3.1.1.13
   cholesterol-ester-13-eicose + H2O → (13Z)-eicosenoic acid + cholesterol + H+  (lysosome)
   Genes: LIPA or CEL

24. MAR03561, EC 3.1.1.13
   cholesterol-ester-11-eico + H2O → cholesterol + cis-gondoic acid + H+  (lysosome)
   Genes: LIPA or CEL

25. MAR03562, EC 3.1.1.13
   cholesterol-ester-9-eicose + H2O → 9-eicosenoic acid + cholesterol + H+  (lysosome)
   Genes: LIPA or CEL

26. MAR03563, EC 3.1.1.13
   cholesterol-ester-8,11-eico + H2O → 8,11-eicosadienoic acid + cholesterol + H+  (lysosome)
   Genes: LIPA or CEL

27. MAR03564, EC 3.1.1.13
   cholesterol-ester-5,8,11-eico + H2O → cholesterol + H+ + mead acid  (lysosome)
   Genes: LIPA or CEL

28. MAR03565, EC 3.1.1.13
   cholesterol-ester-heneico + H2O → cholesterol + H+ + henicosanoic acid  (lysosome)
   Genes: LIPA or CEL

29. MAR03566, EC 3.1.1.13
   cholesterol-ester-docosa + H2O → behenic acid + cholesterol + H+  (lysosome)
   Genes: LIPA or CEL

30. MAR03567, EC 3.1.1.13
   cholesterol-ester-13-docose + H2O → cholesterol + cis-erucic acid + H+  (lysosome)
   Genes: LIPA or CEL

31. MAR03568, EC 3.1.1.13
   cholesterol-ester-11-docose + H2O → cholesterol + cis-cetoleic acid + H+  (lysosome)
   Genes: LIPA or CEL

32. MAR03569, EC 3.1.1.13
   cholesterol-ester-trico + H2O → cholesterol + H+ + tricosanoic acid  (lysosome)
   Genes: LIPA or CEL

33. MAR03570, EC 3.1.1.13
   cholesterol-ester-tetraco + H2O → cholesterol + H+ + lignocerate  (lysosome)
   Genes: LIPA or CEL

34. MAR03571, EC 3.1.1.13
   cholesterol-ester-15-tetra + H2O → cholesterol + H+ + nervonic acid  (lysosome)
   Genes: LIPA or CEL

35. MAR03572, EC 3.1.1.13
   cholesterol-ester-hexacosa + H2O → cerotic acid + cholesterol + H+  (lysosome)
   Genes: LIPA or CEL

36. MAR03573, EC 3.1.1.13
   cholesterol-ester-hexecose + H2O → cholesterol + H+ + ximenic acid  (lysosome)
   Genes: LIPA or CEL

37. MAR03574, EC 3.1.1.13
   cholesterol-ester-linolen + H2O → cholesterol + H+ + linolenate  (lysosome)
   Genes: LIPA or CEL

38. MAR03575, EC 3.1.1.13
   cholesterol-ester-6,9,12,15-octa + H2O → cholesterol + H+ + stearidonic acid  (lysosome)
   Genes: LIPA or CEL

39. MAR03576, EC 3.1.1.13
   cholesterol-ester-8,11,14,17-eico + H2O → cholesterol + H+ + omega-3-arachidonic acid  (lysosome)
   Genes: LIPA or CEL

40. MAR03577, EC 3.1.1.13
   cholesterol-ester-5,8,11,14,17-eico + H2O → cholesterol + EPA + H+  (lysosome)
   Genes: LIPA or CEL

41. MAR03578, EC 3.1.1.13
   cholesterol-ester-7,10,13,16,19-docosa + H2O → cholesterol + DPA + H+  (lysosome)
   Genes: LIPA or CEL

42. MAR03579, EC 3.1.1.13
   cholesterol-ester-9,12,15,18,21-tetra + H2O → (9Z,12Z,15Z,18Z,21Z)-TPA + cholesterol + H+  (lysosome)
   Genes: LIPA or CEL

43. MAR03580, EC 3.1.1.13
   cholesterol-ester-6,9,12,15,18,21-tetra + H2O → (6Z,9Z,12Z,15Z,18Z,21Z)-THA + cholesterol + H+  (lysosome)
   Genes: LIPA or CEL

44. MAR03581, EC 3.1.1.13
   cholesterol-ester-4,7,10,13,16,19-doco + H2O → cholesterol + DHA + H+  (lysosome)
   Genes: LIPA or CEL

45. MAR03582, EC 3.1.1.13
   cholesterol-ester-11,14,17-eico + H2O → (11Z,14Z,17Z)-eicosatrienoic acid + cholesterol + H+  (lysosome)
   Genes: LIPA or CEL

46. MAR03583, EC 3.1.1.13
   cholesterol-ester-13,16,19-doco + H2O → 13,16,19-docosatrienoic acid + cholesterol + H+  (lysosome)
   Genes: LIPA or CEL

47. MAR03584, EC 3.1.1.13
   cholesterol-ester-10,13,16,19-docosa + H2O → 10,13,16,19-docosatetraenoic acid + cholesterol + H+  (lysosome)
   Genes: LIPA or CEL

48. MAR03585, EC 3.1.1.13
   cholesterol-ester-12,15,18,21-tetracosa + H2O → 12,15,18,21-tetracosatetraenoic acid + cholesterol + H+  (lysosome)
   Genes: LIPA or CEL

49. MAR03586, EC 3.1.1.13
   cholesterol-ester-lin + H2O → cholesterol + H+ + linoleate  (lysosome)
   Genes: LIPA or CEL
   Evidence: PMID 11230747, 8112342

50. MAR03587, EC 3.1.1.13
   cholesterol-ester-gamma-lin + H2O → cholesterol + gamma-linolenate + H+  (lysosome)
   Genes: LIPA or CEL

51. MAR03588, EC 3.1.1.13
   cholesterol-ester-dihomo-gamma + H2O → cholesterol + dihomo-gamma-linolenate + H+  (lysosome)
   Genes: LIPA or CEL

52. MAR03589, EC 3.1.1.13
   cholesterol-ester-arach + H2O → arachidonate + cholesterol + H+  (lysosome)
   Genes: LIPA or CEL
   Evidence: PMID 11230747, 8112342

53. MAR03590, EC 3.1.1.13
   cholesterol-ester-7,10,13,16-docosa + H2O → adrenic acid + cholesterol + H+  (lysosome)
   Genes: LIPA or CEL

54. MAR03591, EC 3.1.1.13
   cholesterol-ester-9,12,15,18-tetraco + H2O → (9Z,12Z,15Z,18Z)-TTA + cholesterol + H+  (lysosome)
   Genes: LIPA or CEL

55. MAR03592, EC 3.1.1.13
   cholesterol-ester-6,9,12,15,18-tetraco + H2O → (6Z,9Z,12Z,15Z,18Z)-TPA + cholesterol + H+  (lysosome)
   Genes: LIPA or CEL

56. MAR03593, EC 3.1.1.13
   cholesterol-ester-4,7,10,13,16-docosa + H2O → (4Z,7Z,10Z,13Z,16Z)-DPA + cholesterol + H+  (lysosome)
   Genes: LIPA or CEL

57. MAR03594, EC 3.1.1.13
   cholesterol-ester-11,14-eicosa + H2O → (11Z,14Z)-eicosadienoic acid + cholesterol + H+  (lysosome)
   Genes: LIPA or CEL

58. MAR03595, EC 3.1.1.13
   cholesterol-ester-13,16-docosa + H2O → (13Z,16Z)-docosadienoic acid + cholesterol + H+  (lysosome)
   Genes: LIPA or CEL

59. MAR03596, EC 3.1.1.13
   cholesterol-ester-10,13,16-docosa + H2O → 10,13,16-docosatriynoic acid + cholesterol + H+  (lysosome)
   Genes: LIPA or CEL

60. MAR03625, EC 2.3.1.26
   cholesterol + lauroyl-CoA → cholesterol-ester-laur + CoA  (endoplasmic reticulum)
   Genes: SOAT1 or SOAT2

61. MAR03684, EC 3.1.1.13
   cholesterol-ester-laur + H2O → cholesterol + H+ + lauric acid  (endoplasmic reticulum)
   Genes: LIPA or CEL

62. MAR03626, EC 2.3.1.26
   cholesterol + tridecanoyl-CoA → cholesterol-ester-tridec + CoA  (endoplasmic reticulum)
   Genes: SOAT1 or SOAT2

63. MAR03685, EC 3.1.1.13
   cholesterol-ester-tridec + H2O → cholesterol + H+ + tridecylic acid  (endoplasmic reticulum)
   Genes: LIPA or CEL

64. MAR03627, EC 2.3.1.26
   cholesterol + myristoyl-CoA → cholesterol-ester-myrist + CoA  (endoplasmic reticulum)
   Genes: SOAT1 or SOAT2

65. MAR03686, EC 3.1.1.13
   cholesterol-ester-myrist + H2O → cholesterol + H+ + myristic acid  (endoplasmic reticulum)
   Genes: LIPA or CEL

66. MAR03628, EC 2.3.1.26
   (9E)-tetradecenoyl-CoA + cholesterol → cholesterol-ester-9-tetrade + CoA  (endoplasmic reticulum)
   Genes: SOAT1 or SOAT2

67. MAR03687, EC 3.1.1.13
   cholesterol-ester-9-tetrade + H2O → (9E)-tetradecenoic acid + cholesterol + H+  (endoplasmic reticulum)
   Genes: LIPA or CEL

68. MAR03629, EC 2.3.1.26
   (7Z)-tetradecenoyl-CoA + cholesterol → cholesterol-ester-7-tetrade + CoA  (endoplasmic reticulum)
   Genes: SOAT1 or SOAT2

69. MAR03688, EC 3.1.1.13
   cholesterol-ester-7-tetrade + H2O → (7Z)-tetradecenoic acid + cholesterol + H+  (endoplasmic reticulum)
   Genes: LIPA or CEL

70. MAR03630, EC 2.3.1.26
   5-tetradecenoyl-CoA + cholesterol → cholesterol-ester-5-tetra + CoA  (endoplasmic reticulum)
   Genes: SOAT1 or SOAT2

71. MAR03689, EC 3.1.1.13
   cholesterol-ester-5-tetra + H2O → cholesterol + H+ + physeteric acid  (endoplasmic reticulum)
   Genes: LIPA or CEL

72. MAR03631, EC 2.3.1.26
   cholesterol + pentadecanoyl-CoA → cholesterol-ester-penta + CoA  (endoplasmic reticulum)
   Genes: SOAT1 or SOAT2

73. MAR03690, EC 3.1.1.13
   cholesterol-ester-penta + H2O → cholesterol + H+ + pentadecylic acid  (endoplasmic reticulum)
   Genes: LIPA or CEL

74. MAR03632, EC 2.3.1.26
   cholesterol + palmitoyl-CoA → cholesterol-ester-palm + CoA  (endoplasmic reticulum)
   Genes: SOAT1 or SOAT2
   Evidence: PMID 2760547, 7822296, 9242919

75. MAR03691, EC 3.1.1.13
   cholesterol-ester-palm + H2O → cholesterol + H+ + palmitate  (endoplasmic reticulum)
   Genes: LIPA or CEL
   Evidence: PMID 11230747, 8112342

76. MAR03633, EC 2.3.1.26
   7-hexadecenoyl-CoA + cholesterol → cholesterol-ester-7-hexa + CoA  (endoplasmic reticulum)
   Genes: SOAT1 or SOAT2

77. MAR03692, EC 3.1.1.13
   cholesterol-ester-7-hexa + H2O → 7-palmitoleic acid + cholesterol + H+  (endoplasmic reticulum)
   Genes: LIPA or CEL

78. MAR03634, EC 2.3.1.26
   cholesterol + palmitoleoyl-CoA → cholesterol-ester-palmn + CoA  (endoplasmic reticulum)
   Genes: SOAT1 or SOAT2
   Evidence: PMID 2760547, 7822296, 9242919

79. MAR03693, EC 3.1.1.13
   cholesterol-ester-palmn + H2O → cholesterol + H+ + palmitolate  (endoplasmic reticulum)
   Genes: LIPA or CEL
   Evidence: PMID 11230747, 8112342

80. MAR03635, EC 2.3.1.26
   cholesterol + heptadecanoyl-CoA → cholesterol-ester-hepta + CoA  (endoplasmic reticulum)
   Genes: SOAT1 or SOAT2

81. MAR03694, EC 3.1.1.13
   cholesterol-ester-hepta + H2O → cholesterol + H+ + margaric acid  (endoplasmic reticulum)
   Genes: LIPA or CEL

82. MAR03636, EC 2.3.1.26
   (10Z)-heptadecenoyl-CoA + cholesterol → cholesterol-ester-10-hepta + CoA  (endoplasmic reticulum)
   Genes: SOAT1 or SOAT2

83. MAR03695, EC 3.1.1.13
   cholesterol-ester-10-hepta + H2O → (10Z)-heptadecenoic acid + cholesterol + H+  (endoplasmic reticulum)
   Genes: LIPA or CEL

84. MAR03637, EC 2.3.1.26
   9-heptadecenoyl-CoA + cholesterol → cholesterol-ester-9-heptade + CoA  (endoplasmic reticulum)
   Genes: SOAT1 or SOAT2

85. MAR03696, EC 3.1.1.13
   cholesterol-ester-9-heptade + H2O → 9-heptadecylenic acid + cholesterol + H+  (endoplasmic reticulum)
   Genes: LIPA or CEL

86. MAR03638, EC 2.3.1.26
   cholesterol + stearoyl-CoA → cholesterol-ester-stea + CoA  (endoplasmic reticulum)
   Genes: SOAT1 or SOAT2
   Evidence: PMID 2760547, 7822296, 9242919

87. MAR03697, EC 3.1.1.13
   cholesterol-ester-stea + H2O → cholesterol + H+ + stearate  (endoplasmic reticulum)
   Genes: LIPA or CEL
   Evidence: PMID 11230747, 8112342

88. MAR03639, EC 2.3.1.26
   (13Z)-octadecenoyl-CoA + cholesterol → cholesterol-ester-13-octade + CoA  (endoplasmic reticulum)
   Genes: SOAT1 or SOAT2

89. MAR03698, EC 3.1.1.13
   cholesterol-ester-13-octade + H2O → (13Z)-octadecenoic acid + cholesterol + H+  (endoplasmic reticulum)
   Genes: LIPA or CEL

90. MAR03640, EC 2.3.1.26
   cholesterol + cis-vaccenoyl-CoA → cholesterol-ester-cis-vac + CoA  (endoplasmic reticulum)
   Genes: SOAT1 or SOAT2

91. MAR03699, EC 3.1.1.13
   cholesterol-ester-cis-vac + H2O → cholesterol + cis-vaccenic acid + H+  (endoplasmic reticulum)
   Genes: LIPA or CEL

92. MAR03641, EC 2.3.1.26
   cholesterol + oleoyl-CoA → cholesterol-ester-ol + CoA  (endoplasmic reticulum)
   Genes: SOAT1 or SOAT2
   Evidence: PMID 2760547, 7822296, 9242919

93. MAR03700, EC 3.1.1.13
   cholesterol-ester-ol + H2O → cholesterol + H+ + oleate  (endoplasmic reticulum)
   Genes: LIPA or CEL
   Evidence: PMID 11230747, 8112342

94. MAR03642, EC 2.3.1.26
   (9E)-octadecenoyl-CoA + cholesterol → cholesterol-ester-9-octa + CoA  (endoplasmic reticulum)
   Genes: SOAT1 or SOAT2

95. MAR03701, EC 3.1.1.13
   cholesterol-ester-9-octa + H2O → cholesterol + elaidate + H+  (endoplasmic reticulum)
   Genes: LIPA or CEL

96. MAR03643, EC 2.3.1.26
   (7Z)-octadecenoyl-CoA + cholesterol → cholesterol-ester-7-octade + CoA  (endoplasmic reticulum)
   Genes: SOAT1 or SOAT2

97. MAR03644, EC 2.3.1.26
   (6Z,9Z)-octadecadienoyl-CoA + cholesterol → cholesterol-ester-6,9-octa + CoA  (endoplasmic reticulum)
   Genes: SOAT1 or SOAT2

98. MAR03703, EC 3.1.1.13
   cholesterol-ester-6,9-octa + H2O → (6Z,9Z)-octadecadienoic acid + cholesterol + H+  (endoplasmic reticulum)
   Genes: LIPA or CEL

99. MAR03645, EC 2.3.1.26
   cholesterol + nonadecanoyl-CoA → cholesterol-ester-nanode + CoA  (endoplasmic reticulum)
   Genes: SOAT1 or SOAT2

100. MAR03704, EC 3.1.1.13
   cholesterol-ester-nanode + H2O → cholesterol + H+ + nonadecylic acid  (endoplasmic reticulum)
   Genes: LIPA or CEL

101. MAR03646, EC 2.3.1.26
   cholesterol + eicosanoyl-CoA → cholesterol-ester-eico + CoA  (endoplasmic reticulum)
   Genes: SOAT1 or SOAT2

102. MAR03705, EC 3.1.1.13
   cholesterol-ester-eico + H2O → cholesterol + eicosanoate + H+  (endoplasmic reticulum)
   Genes: LIPA or CEL

103. MAR03647, EC 2.3.1.26
   (13Z)-eicosenoyl-CoA + cholesterol → cholesterol-ester-13-eicose + CoA  (endoplasmic reticulum)
   Genes: SOAT1 or SOAT2

104. MAR03706, EC 3.1.1.13
   cholesterol-ester-13-eicose + H2O → (13Z)-eicosenoic acid + cholesterol + H+  (endoplasmic reticulum)
   Genes: LIPA or CEL

105. MAR03648, EC 2.3.1.26
   (11Z)-eicosenoyl-CoA + cholesterol → cholesterol-ester-11-eico + CoA  (endoplasmic reticulum)
   Genes: SOAT1 or SOAT2

106. MAR03707, EC 3.1.1.13
   cholesterol-ester-11-eico + H2O → cholesterol + cis-gondoic acid + H+  (endoplasmic reticulum)
   Genes: LIPA or CEL

107. MAR03649, EC 2.3.1.26
   9-eicosenoyl-CoA + cholesterol → cholesterol-ester-9-eicose + CoA  (endoplasmic reticulum)
   Genes: SOAT1 or SOAT2

108. MAR03708, EC 3.1.1.13
   cholesterol-ester-9-eicose + H2O → 9-eicosenoic acid + cholesterol + H+  (endoplasmic reticulum)
   Genes: LIPA or CEL

109. MAR03650, EC 2.3.1.26
   (8Z,11Z)-eicosadienoyl-CoA + cholesterol → cholesterol-ester-8,11-eico + CoA  (endoplasmic reticulum)
   Genes: SOAT1 or SOAT2

110. MAR03709, EC 3.1.1.13
   cholesterol-ester-8,11-eico + H2O → 8,11-eicosadienoic acid + cholesterol + H+  (endoplasmic reticulum)
   Genes: LIPA or CEL

111. MAR03651, EC 2.3.1.26
   (5Z,8Z,11Z)-eicosatrienoyl-CoA + cholesterol → cholesterol-ester-5,8,11-eico + CoA  (endoplasmic reticulum)
   Genes: SOAT1 or SOAT2

112. MAR03710, EC 3.1.1.13
   cholesterol-ester-5,8,11-eico + H2O → cholesterol + H+ + mead acid  (endoplasmic reticulum)
   Genes: LIPA or CEL

113. MAR03652, EC 2.3.1.26
   cholesterol + heneicosanoyl-CoA → cholesterol-ester-heneico + CoA  (endoplasmic reticulum)
   Genes: SOAT1 or SOAT2

114. MAR03711, EC 3.1.1.13
   cholesterol-ester-heneico + H2O → cholesterol + H+ + henicosanoic acid  (endoplasmic reticulum)
   Genes: LIPA or CEL

115. MAR03653, EC 2.3.1.26
   cholesterol + docosanoyl-CoA → cholesterol-ester-docosa + CoA  (endoplasmic reticulum)
   Genes: SOAT1 or SOAT2

116. MAR03712, EC 3.1.1.13
   cholesterol-ester-docosa + H2O → behenic acid + cholesterol + H+  (endoplasmic reticulum)
   Genes: LIPA or CEL

117. MAR03654, EC 2.3.1.26
   (13Z)-docosenoyl-CoA + cholesterol → cholesterol-ester-13-docose + CoA  (endoplasmic reticulum)
   Genes: SOAT1 or SOAT2

118. MAR03713, EC 3.1.1.13
   cholesterol-ester-13-docose + H2O → cholesterol + cis-erucic acid + H+  (endoplasmic reticulum)
   Genes: LIPA or CEL

119. MAR03655, EC 2.3.1.26
   (11Z)-docosenoyl-CoA + cholesterol → cholesterol-ester-11-docose + CoA  (endoplasmic reticulum)
   Genes: SOAT1 or SOAT2

120. MAR03714, EC 3.1.1.13
   cholesterol-ester-11-docose + H2O → cholesterol + cis-cetoleic acid + H+  (endoplasmic reticulum)
   Genes: LIPA or CEL

121. MAR03656, EC 2.3.1.26
   cholesterol + tricosanoyl-CoA → cholesterol-ester-trico + CoA  (endoplasmic reticulum)
   Genes: SOAT1 or SOAT2

122. MAR03715, EC 3.1.1.13
   cholesterol-ester-trico + H2O → cholesterol + H+ + tricosanoic acid  (endoplasmic reticulum)
   Genes: LIPA or CEL

123. MAR03657, EC 2.3.1.26
   cholesterol + tetracosanoyl-CoA → cholesterol-ester-tetraco + CoA  (endoplasmic reticulum)
   Genes: SOAT1 or SOAT2

124. MAR03716, EC 3.1.1.13
   cholesterol-ester-tetraco + H2O → cholesterol + H+ + lignocerate  (endoplasmic reticulum)
   Genes: LIPA or CEL

125. MAR03658, EC 2.3.1.26
   (15Z)-tetracosenoyl-CoA + cholesterol → cholesterol-ester-15-tetra + CoA  (endoplasmic reticulum)
   Genes: SOAT1 or SOAT2

126. MAR03717, EC 3.1.1.13
   cholesterol-ester-15-tetra + H2O → cholesterol + H+ + nervonic acid  (endoplasmic reticulum)
   Genes: LIPA or CEL

127. MAR03659, EC 2.3.1.26
   cholesterol + hexacosanoyl-CoA → cholesterol-ester-hexacosa + CoA  (endoplasmic reticulum)
   Genes: SOAT1 or SOAT2

128. MAR03718, EC 3.1.1.13
   cholesterol-ester-hexacosa + H2O → cerotic acid + cholesterol + H+  (endoplasmic reticulum)
   Genes: LIPA or CEL

129. MAR03660, EC 2.3.1.26
   cholesterol + hexacosenoyl-CoA → cholesterol-ester-hexecose + CoA  (endoplasmic reticulum)
   Genes: SOAT1 or SOAT2

130. MAR03719, EC 3.1.1.13
   cholesterol-ester-hexecose + H2O → cholesterol + H+ + ximenic acid  (endoplasmic reticulum)
   Genes: LIPA or CEL

131. MAR03661, EC 2.3.1.26
   cholesterol + linolenoyl-CoA → cholesterol-ester-linolen + CoA  (endoplasmic reticulum)
   Genes: SOAT1 or SOAT2
   Evidence: PMID 2760547, 7822296, 9242919

132. MAR03720, EC 3.1.1.13
   cholesterol-ester-linolen + H2O → cholesterol + H+ + linolenate  (endoplasmic reticulum)
   Genes: LIPA or CEL
   Evidence: PMID 11230747, 8112342

133. MAR03662, EC 2.3.1.26
   (6Z,9Z,12Z,15Z)-octadecatetraenoyl-CoA + cholesterol → cholesterol-ester-6,9,12,15-octa + CoA  (endoplasmic reticulum)
   Genes: SOAT1 or SOAT2

134. MAR03721, EC 3.1.1.13
   cholesterol-ester-6,9,12,15-octa + H2O → cholesterol + H+ + stearidonic acid  (endoplasmic reticulum)
   Genes: LIPA or CEL

135. MAR03663, EC 2.3.1.26
   (8Z,11Z,14Z,17Z)-eicosatetraenoyl-CoA + cholesterol → cholesterol-ester-8,11,14,17-eico + CoA  (endoplasmic reticulum)
   Genes: SOAT1 or SOAT2

136. MAR03722, EC 3.1.1.13
   cholesterol-ester-8,11,14,17-eico + H2O → cholesterol + H+ + omega-3-arachidonic acid  (endoplasmic reticulum)
   Genes: LIPA or CEL

137. MAR03664, EC 2.3.1.26
   (5Z,8Z,11Z,14Z,17Z)-eicosapentaenoyl-CoA + cholesterol → cholesterol-ester-5,8,11,14,17-eico + CoA  (endoplasmic reticulum)
   Genes: SOAT1 or SOAT2

138. MAR03723, EC 3.1.1.13
   cholesterol-ester-5,8,11,14,17-eico + H2O → cholesterol + EPA + H+  (endoplasmic reticulum)
   Genes: LIPA or CEL

139. MAR03665, EC 2.3.1.26
   (7Z,10Z,13Z,16Z,19Z)-docosapentaenoyl-CoA + cholesterol → cholesterol-ester-7,10,13,16,19-docosa + CoA  (endoplasmic reticulum)
   Genes: SOAT1 or SOAT2

140. MAR03724, EC 3.1.1.13
   cholesterol-ester-7,10,13,16,19-docosa + H2O → cholesterol + DPA + H+  (endoplasmic reticulum)
   Genes: LIPA or CEL

141. MAR03666, EC 2.3.1.26
   (9Z,12Z,15Z,18Z,21Z)-tetracosapentaenoyl-CoA + cholesterol → cholesterol-ester-9,12,15,18,21-tetra + CoA  (endoplasmic reticulum)
   Genes: SOAT1 or SOAT2

142. MAR03725, EC 3.1.1.13
   cholesterol-ester-9,12,15,18,21-tetra + H2O → (9Z,12Z,15Z,18Z,21Z)-TPA + cholesterol + H+  (endoplasmic reticulum)
   Genes: LIPA or CEL

143. MAR03667, EC 2.3.1.26
   (6Z,9Z,12Z,15Z,18Z,21Z)-tetracosahexaenoyl-CoA + cholesterol → cholesterol-ester-6,9,12,15,18,21-tetra + CoA  (endoplasmic reticulum)
   Genes: SOAT1 or SOAT2

144. MAR03726, EC 3.1.1.13
   cholesterol-ester-6,9,12,15,18,21-tetra + H2O → (6Z,9Z,12Z,15Z,18Z,21Z)-THA + cholesterol + H+  (endoplasmic reticulum)
   Genes: LIPA or CEL

145. MAR03668, EC 2.3.1.26
   (4Z,7Z,10Z,13Z,16Z,19Z)-docosahexaenoyl-CoA + cholesterol → cholesterol-ester-4,7,10,13,16,19-doco + CoA  (endoplasmic reticulum)
   Genes: SOAT1 or SOAT2

146. MAR03727, EC 3.1.1.13
   cholesterol-ester-4,7,10,13,16,19-doco + H2O → cholesterol + DHA + H+  (endoplasmic reticulum)
   Genes: LIPA or CEL

147. MAR03669, EC 2.3.1.26
   (11Z,14Z,17Z)-eicosatrienoyl-CoA + cholesterol → cholesterol-ester-11,14,17-eico + CoA  (endoplasmic reticulum)
   Genes: SOAT1 or SOAT2

148. MAR03728, EC 3.1.1.13
   cholesterol-ester-11,14,17-eico + H2O → (11Z,14Z,17Z)-eicosatrienoic acid + cholesterol + H+  (endoplasmic reticulum)
   Genes: LIPA or CEL

149. MAR03670, EC 2.3.1.26
   13,16,19-docosatrienoyl-CoA + cholesterol → cholesterol-ester-13,16,19-doco + CoA  (endoplasmic reticulum)
   Genes: SOAT1 or SOAT2

150. MAR03729, EC 3.1.1.13
   cholesterol-ester-13,16,19-doco + H2O → 13,16,19-docosatrienoic acid + cholesterol + H+  (endoplasmic reticulum)
   Genes: LIPA or CEL

151. MAR03671, EC 2.3.1.26
   10,13,16,19-docosatetraenoyl-CoA + cholesterol → cholesterol-ester-10,13,16,19-docosa + CoA  (endoplasmic reticulum)
   Genes: SOAT1 or SOAT2

152. MAR03672, EC 2.3.1.26
   12,15,18,21-tetracosatetraenoyl-CoA + cholesterol → cholesterol-ester-12,15,18,21-tetracosa + CoA  (endoplasmic reticulum)
   Genes: SOAT1 or SOAT2

153. MAR03673, EC 2.3.1.26
   cholesterol + linoleoyl-CoA → cholesterol-ester-lin + CoA  (endoplasmic reticulum)
   Genes: SOAT1 or SOAT2
   Evidence: PMID 2760547, 7822296, 9242919

154. MAR03732, EC 3.1.1.13
   cholesterol-ester-lin + H2O → cholesterol + H+ + linoleate  (endoplasmic reticulum)
   Genes: LIPA or CEL
   Evidence: PMID 11230747, 8112342

155. MAR03674, EC 2.3.1.26
   cholesterol + gamma-linolenoyl-CoA → cholesterol-ester-gamma-lin + CoA  (endoplasmic reticulum)
   Genes: SOAT1 or SOAT2
   Evidence: PMID 2760547, 7822296, 9242919

156. MAR03733, EC 3.1.1.13
   cholesterol-ester-gamma-lin + H2O → cholesterol + gamma-linolenate + H+  (endoplasmic reticulum)
   Genes: LIPA or CEL
   Evidence: PMID 11230747, 8112342

157. MAR03675, EC 2.3.1.26
   cholesterol + dihomo-gamma-linolenoyl-CoA → cholesterol-ester-dihomo-gamma + CoA  (endoplasmic reticulum)
   Genes: SOAT1 or SOAT2

158. MAR03734, EC 3.1.1.13
   cholesterol-ester-dihomo-gamma + H2O → cholesterol + dihomo-gamma-linolenate + H+  (endoplasmic reticulum)
   Genes: LIPA or CEL

159. MAR03676, EC 2.3.1.26
   arachidonyl-CoA + cholesterol → cholesterol-ester-arach + CoA  (endoplasmic reticulum)
   Genes: SOAT1 or SOAT2
   Evidence: PMID 2760547, 7822296, 9242919

160. MAR03735, EC 3.1.1.13
   cholesterol-ester-arach + H2O → arachidonate + cholesterol + H+  (endoplasmic reticulum)
   Genes: LIPA or CEL
   Evidence: PMID 11230747, 8112342

161. MAR03677, EC 2.3.1.26
   (7Z,10Z,13Z,16Z)-docosatetraenoyl-CoA + cholesterol → cholesterol-ester-7,10,13,16-docosa + CoA  (endoplasmic reticulum)
   Genes: SOAT1 or SOAT2

162. MAR03736, EC 3.1.1.13
   cholesterol-ester-7,10,13,16-docosa + H2O → adrenic acid + cholesterol + H+  (endoplasmic reticulum)
   Genes: LIPA or CEL

163. MAR03678, EC 2.3.1.26
   (9Z,12Z,15Z,18Z)-tetracosatetraenoyl-CoA + cholesterol → cholesterol-ester-9,12,15,18-tetraco + CoA  (endoplasmic reticulum)
   Genes: SOAT1 or SOAT2

164. MAR03737, EC 3.1.1.13
   cholesterol-ester-9,12,15,18-tetraco + H2O → (9Z,12Z,15Z,18Z)-TTA + cholesterol + H+  (endoplasmic reticulum)
   Genes: LIPA or CEL

165. MAR03679, EC 2.3.1.26
   (6Z,9Z,12Z,15Z,18Z)-tetracosapentaenoyl-CoA + cholesterol → cholesterol-ester-6,9,12,15,18-tetraco + CoA  (endoplasmic reticulum)
   Genes: SOAT1 or SOAT2

166. MAR03738, EC 3.1.1.13
   cholesterol-ester-6,9,12,15,18-tetraco + H2O → (6Z,9Z,12Z,15Z,18Z)-TPA + cholesterol + H+  (endoplasmic reticulum)
   Genes: LIPA or CEL

167. MAR03680, EC 2.3.1.26
   (4Z,7Z,10Z,13Z,16Z)-docosapentaenoyl-CoA + cholesterol → cholesterol-ester-4,7,10,13,16-docosa + CoA  (endoplasmic reticulum)
   Genes: SOAT1 or SOAT2

168. MAR03739, EC 3.1.1.13
   cholesterol-ester-4,7,10,13,16-docosa + H2O → (4Z,7Z,10Z,13Z,16Z)-DPA + cholesterol + H+  (endoplasmic reticulum)
   Genes: LIPA or CEL

169. MAR03681, EC 2.3.1.26
   (11Z,14Z)-eicosadienoyl-CoA + cholesterol → cholesterol-ester-11,14-eicosa + CoA  (endoplasmic reticulum)
   Genes: SOAT1 or SOAT2

170. MAR03740, EC 3.1.1.13
   cholesterol-ester-11,14-eicosa + H2O → (11Z,14Z)-eicosadienoic acid + cholesterol + H+  (endoplasmic reticulum)
   Genes: LIPA or CEL

171. MAR03682, EC 2.3.1.26
   (13Z,16Z)-docosadienoyl-CoA + cholesterol → cholesterol-ester-13,16-docosa + CoA  (endoplasmic reticulum)
   Genes: SOAT1 or SOAT2

172. MAR03741, EC 3.1.1.13
   cholesterol-ester-13,16-docosa + H2O → (13Z,16Z)-docosadienoic acid + cholesterol + H+  (endoplasmic reticulum)
   Genes: LIPA or CEL

173. MAR03683, EC 2.3.1.26
   10,13,16-docosatrienoyl-CoA + cholesterol → cholesterol-ester-10,13,16-docosa + CoA  (endoplasmic reticulum)
   Genes: SOAT1 or SOAT2

Genes: LIPA, CEL, SOAT1, SOAT2